Path2Models BMID000000141139: Reactions with no subsystem (part 3 of 5)
Organism: Stenotrophomonas maltophilia (strain R551-3)
753 reactions and 561 genes.

- H(+) + a cis-delta7-3-oxo-C26:1-[acp] + NADPH ⇌ a cis-delta7-3-hydroxyC26:1-[acp] + NADP(+) in the intracellular. MNXR64052_i (EC 1.1.1.100), encoded by MetaCyc_GH1H_3989_MONOMER.
- H(+) + a cis,cis-delta9,27-3-oxo-C46:2-[acp] + NADPH ⇌ a cis,cis-delta9,27-3-hydroxyC46:2-[acp] + NADP(+) in the intracellular. MNXR64073_i (EC 1.1.1.100), encoded by MetaCyc_GH1H_3989_MONOMER.
- H(+) + a cis,cis-delta15,27-3-oxo-C46:2-[acp] + NADPH ⇌ a cis,cis-delta15,27-3-hydroxyC46:2-[acp] + NADP(+) in the intracellular. MNXR64065_i (EC 1.1.1.100), encoded by MetaCyc_GH1H_3989_MONOMER.
- H(+) + a cis,cis-delta19,37-3-oxo-C56:2-[acp] + NADPH ⇌ a cis,cis-delta19,37-3-hydroxy-C56:2-[acp] + NADP(+) in the intracellular. MNXR64059_i (EC 1.1.1.100), encoded by MetaCyc_GH1H_3989_MONOMER.
- H(+) + a cis-delta15-3-oxo-C34:1-[acp] + NADPH ⇌ a cis-delta15-3-hydroxyC34:1-[acp] + NADP(+) in the intracellular. MNXR64051_i (EC 1.1.1.100), encoded by MetaCyc_GH1H_3989_MONOMER.
- H(+) + a cis-delta13-3-oxo-C32:1-[acp] + NADPH ⇌ a cis-delta13-3-hydroxyC32:1-[acp] + NADP(+) in the intracellular. MNXR64039_i (EC 1.1.1.100), encoded by MetaCyc_GH1H_3989_MONOMER.
- H(+) + a 3-oxo-petroslinoyl-[acp] + NADPH ⇌ a (R)-3-hydroxypetroselinoyl-[acp] + NADP(+) in the intracellular. MNXR23888_i (EC 1.1.1.100), encoded by MetaCyc_GH1H_3989_MONOMER.
- H(+) + NADPH + a 3-oxoacyl-[acp] ⇌ NADP(+) + a (3R)-3-hydroxyacyl-[acyl-carrier protein] in the intracellular. MNXR19616_i (EC 1.1.1.100), encoded by MetaCyc_GH1H_3989_MONOMER.
- H2O + a trans-2-enoyl-[acyl-carrier protein] ⇌ a (3R)-3-hydroxyacyl-[acyl-carrier protein] in the intracellular. MNXR19611_i (EC 4.2.1.59), no gene assigned.
- H(+) + a 3-oxo-glutaryl-[acp] methyl ester + NADPH ⇌ a 3R-hydroxyglutaryl-[acp] methyl ester + NADP(+) in the intracellular. MNXR21506_i (EC 1.1.1.100), no gene assigned.
- a 3R-hydroxyglutaryl-[acp] methyl ester ⇌ an enoylglutaryl-[acp] methyl ester + H2O in the intracellular. MNXR21507_i (EC 4.2.1.59), no gene assigned.
- H(+) + NADPH + 3-oxo-docosapentaenoyl-CoA ⇌ NADP(+) + 3-hydroxy-docosapentaenoyl-CoA in the intracellular. MNXR62989_i (EC 1.1.1.100), encoded by MetaCyc_GH1H_3989_MONOMER.
- a (1'-hydroxy-3',5'-dioxo-2'-(3''-oxobutanoyl)cyclohexyl)-3,5-dioxohexanethioate-[PKS-acp] + NADPH ⇌ a (1',5'-dihydroxy-3'-oxo-2'-(3''-oxobutanoyl)cyclohexyl)-3,5-dioxohexanethioate-[PKS-acp] + NADP(+) in the intracellular. MNXR24381_i (EC 1.3.1.-), encoded by MetaCyc_GH1H_656_MONOMER or MetaCyc_GH1H_966_MONOMER or MetaCyc_GH1H_2066_MONOMER or MetaCyc_GH1H_3970_MONOMER or MetaCyc_GH1H_3979_MONOMER.
- H(+) + NADPH + 5-dehydro-4-deoxy-D-glucuronate ⇌ 2-dehydro-3-deoxy-D-gluconate + NADP(+) in the intracellular. MNXR62759_i, no gene assigned.
- H(+) + 3-oxo-fatty acyl-CoA(4-) + NADPH ⇌ NADP(+) + a (3R)-3-hydroxyacyl-CoA in the intracellular. MNXR62894_i (EC 1.1.1.36), encoded by MetaCyc_GH1H_2813_MONOMER.
- a cis-2-enoyl-CoA + H2O ⇌ a (3R)-3-hydroxyacyl-CoA in the intracellular. MNXR22956_i (EC 4.2.1.17), encoded by MetaCyc_GH1H_221_MONOMER or MetaCyc_GH1H_222_MONOMER or MetaCyc_GH1H_1147_MONOMER or MetaCyc_GH1H_1353_MONOMER or MetaCyc_GH1H_1855_MONOMER or MetaCyc_GH1H_1884_MONOMER.
- H2O + a trans-2-enoyl-CoA ⇌ a (3R)-3-hydroxyacyl-CoA in the intracellular. MNXR22911_i (EC 4.2.1.119), encoded by MetaCyc_GH1H_221_MONOMER or MetaCyc_GH1H_222_MONOMER or MetaCyc_GH1H_1147_MONOMER or MetaCyc_GH1H_1353_MONOMER or MetaCyc_GH1H_1855_MONOMER or MetaCyc_GH1H_1884_MONOMER.
- H(+) + β-ketovaleryl-CoA + NADPH ⇌ (R)-3-hydroxyvaleryl-CoA + NADP(+) in the intracellular. MNXR62624_i (EC 1.1.1.36), no gene assigned.
- H(+) + NADPH + acetoacetyl-CoA ⇌ (R)-3-hydroxybutanoyl-CoA(4-) + NADP(+) in the intracellular. MNXR63284_i (EC 1.1.1.36), no gene assigned.
- H(+) + 3alpha,12alpha-dihydroxy-7-oxo-5beta-cholanate + NADPH ⇌ 7-epicholate + NADP(+) in the intracellular. MNXR9994_i (EC 1.1.1.201), no gene assigned.
- H(+) + 3alpha,7alpha-dihydroxy-12-oxo-5beta-cholanate + NADPH ⇌ 3alpha,7alpha,12beta-trihydroxy-5beta-cholanate + NADP(+) in the intracellular. 12beta-hydroxysteroid:NADP+ 12-oxidoreductase (EC 1.1.1.238), no gene assigned.
- H(+) + plastoquinone-9 + NADPH ⇌ plastoquinol-9 + NADP(+) in the intracellular. MNXR62581_i (EC 1.6.5.2), encoded by MetaCyc_GH1H_2490_MONOMER.
- H(+) + NADPH + acryloyl-CoA(4-) ⇌ NADP(+) + propanoyl-CoA in the intracellular. MNXR63690_i (EC 1.3.1.84), encoded by MetaCyc_GH1H_810_MONOMER.
- diphosphate(3-) + AMP + propanoyl-CoA ⇌ CoA + ATP + propionate in the intracellular. MNXR62077_i (EC 6.2.1.17), encoded by MetaCyc_GH1H_810_MONOMER.
- H(+) + CoA + ATP + NADPH + 3-hydroxypropanoate ⇌ diphosphate(3-) + AMP + H2O + NADP(+) + propanoyl-CoA in the intracellular. MNXR63654_i, encoded by MetaCyc_GH1H_810_MONOMER.
- an oxidized electron-transfer flavoprotein + propanoyl-CoA ⇌ a reduced electron-transfer flavoprotein + acryloyl-CoA(4-) in the intracellular. MNXR62076_i (EC 1.3.8.-), no gene assigned.
- an oxidized electron-transfer flavoprotein + decanoyl-CoA ⇌ a reduced electron-transfer flavoprotein + trans-dec-2-enoyl-CoA in the intracellular. MNXR63112_i (EC 1.3.8.7), encoded by MetaCyc_GH1H_3135_MONOMER.
- an oxidized electron-transfer flavoprotein + a medium-chain 2,3,4-saturated fatty acyl CoA ⇌ a reduced electron-transfer flavoprotein + a medium-chain trans-2,3-dehydroacyl-CoA in the intracellular. MNXR62459_i (EC 1.3.8.7), encoded by MetaCyc_GH1H_3135_MONOMER.
- an oxidized electron-transfer flavoprotein + a 2,3,4-saturated fatty acyl CoA ⇌ a reduced electron-transfer flavoprotein + a trans-2-enoyl-CoA in the intracellular. MNXR61857_i (EC 1.3.8.-), encoded by MetaCyc_GH1H_3135_MONOMER.
- crotonoyl-CoA(4-) + a reduced electron-transfer flavoprotein ⇌ an oxidized electron-transfer flavoprotein + butanoyl-CoA in the intracellular. MNXR20180_i (EC 1.3.8.1), no gene assigned.
- an oxidized electron-transfer flavoprotein + 2-methylbutanoyl-CoA ⇌ a reduced electron-transfer flavoprotein + 2-methylbut-2-enoyl-CoA in the intracellular. MNXR36760_i (EC 1.3.8.5), no gene assigned.
- acetoacetate + butanoyl-CoA ⇌ butyrate + acetoacetyl-CoA in the intracellular. MNXR61623_i (EC 2.8.3.9), encoded by MetaCyc_GH1H_529_MONOMER.
- acetoacetate + succinyl-CoA ⇌ succinate(2-) + acetoacetyl-CoA in the intracellular. MNXR64155_i (EC 2.8.3.5), encoded by MetaCyc_GH1H_529_MONOMER or MetaCyc_GH1H_530_MONOMER.
- CoA + acetoacetyl-CoA ⇌ 2 acetyl-CoA(4-) in the intracellular. MNXR61851_i (EC 2.3.1.9), encoded by MetaCyc_GH1H_1705_MONOMER or MetaCyc_GH1H_3026_MONOMER.
- H2O + 3-[(3aS,4S,5R,7aS)-5-hydroxy-7a-methyl-1-oxo-octahydro-1H-inden-4-yl]-3-oxopropanoyl-CoA ⇌ H(+) + 3-[(3aS,4S,5R,7aS)-5-hydroxy-7a-methyl-1-oxo-octahydro-1H-indene-4-carboxylate + acetyl-CoA(4-) in the intracellular. MNXR22346_i (EC 3.1.2.-), no gene assigned.
- CoA + 3-oxo-fatty acyl-CoA(4-) ⇌ acetyl-CoA(4-) + a 2,3,4-saturated fatty acyl CoA in the intracellular. MNXR61995_i (EC 2.3.1.16), encoded by MetaCyc_GH1H_128_MONOMER.
- CoA + 3-oxodecanoyl-CoA ⇌ acetyl-CoA(4-) + octanoyl-CoA(4-) in the intracellular. MNXR63113_i (EC 2.3.1.16), no gene assigned.
- CoA + 4-hydroxybenzoyl-acetyl-CoA ⇌ acetyl-CoA(4-) + 4-hydroxybenzoyl-CoA(4-) in the intracellular. MNXR21332_i (EC 2.3.1.16), encoded by MetaCyc_GH1H_128_MONOMER.
- CoA + 3-oxohexanoyl-CoA ⇌ acetyl-CoA(4-) + butanoyl-CoA in the intracellular. MNXR62627_i (EC 2.3.1.16), no gene assigned.
- CoA + 3,22-dioxochol-4-en-24-oyl-CoA ⇌ acetyl-CoA(4-) + 3-oxo-23,24-bisnorchol-4-en-22-oyl-CoA in the intracellular. MNXR22325_i (EC 2.3.1.16), encoded by MetaCyc_GH1H_128_MONOMER.
- CoA + 2-methylacetoacetyl-CoA(4-) ⇌ acetyl-CoA(4-) + propanoyl-CoA in the intracellular. MNXR62028_i (EC 2.3.1.9), encoded by MetaCyc_GH1H_1705_MONOMER or MetaCyc_GH1H_3026_MONOMER.
- H(+) + NADH(2-) + propanoyl-CoA ⇌ CoA + NAD(+) + propanal in the intracellular. MNXR62675_i (EC 1.2.1.-), no gene assigned.
- H2O + NAD(+) + a primary alcohol ⇌ H(+) + NADH(2-) + alkyl hydroperoxide in the intracellular. MNXR62107_i (EC 1.8.1.-), encoded by MetaCyc_GH1H_701_MONOMER or MetaCyc_GH1H_730_MONOMER or MetaCyc_GH1H_1559_MONOMER or MetaCyc_GH1H_2344_MONOMER or MetaCyc_GH1H_3707_MONOMER.
- thioredoxin + alkyl hydroperoxide ⇌ thioredoxin disulfide + H2O + a primary alcohol in the intracellular. MNXR63926_i (EC 1.11.1.15), encoded by MetaCyc_GH1H_702_MONOMER.
- [protein]-disulfide + H2O + a primary alcohol ⇌ alkyl hydroperoxide + 2 peptidyl-cysteine in the intracellular. MNXR61450_i (EC 1.11.1.15), encoded by MetaCyc_GH1H_702_MONOMER.
- a DNA containing 6-O-methylguanine + peptidyl-cysteine ⇌ DNA (without 6-O-methylguanine) + a protein-S-methyl-L-cysteine in the intracellular. MNXR61487_i (EC 2.1.1.63), encoded by MetaCyc_GH1H_1179_MONOMER.
- thioredoxin + ribonucleoside diphosphate ⇌ thioredoxin disulfide + H2O + 2'-deoxyribonucleoside diphosphate in the intracellular. 2'-Deoxyribonucleoside diphosphate:oxidized-thioredoxin 2'-oxidoreductase (EC 1.17.4.1), encoded by MetaCyc_GH1H_2299_MONOMER or MetaCyc_GH1H_206_MONOMER or MetaCyc_GH1H_207_MONOMER or MetaCyc_GH1H_2349_MONOMER or MetaCyc_GH1H_2350_MONOMER.
- thioredoxin + a protein-L-methionine-(S)-S-oxide ⇌ thioredoxin disulfide + H2O + L-methionine zwitterion in the intracellular. MNXR63596_i (EC 1.8.4.11), encoded by MetaCyc_GH1H_452_MONOMER or MetaCyc_GH1H_479_MONOMER or MetaCyc_GH1H_481_MONOMER or MetaCyc_GH1H_697_MONOMER.
- H(+) + biotin + 2 5'-deoxyadenosine + 2 L-methionine zwitterion + an unsulfurated sulfur acceptor ⇌ dethiobiotin(1-) + 2 S-adenosyl-L-methionine + S-sulfanyl-[acceptor] in the intracellular. MNXR49040_i (EC 2.8.1.6), encoded by MetaCyc_GH1H_3906_MONOMER.
- H(+) + L-cysteine zwitterion + a sulfur acceptor ⇌ L-alanine zwitterion + S-sulfanyl-[acceptor] in the intracellular. MNXR62633_i (EC 2.8.1.7), encoded by MetaCyc_GH1H_1030_MONOMER.
- L-cysteine zwitterion + a [ThiI sulfur-carrier protein]-L-cysteine ⇌ a [ThiI sulfur-carrier protein]-S-sulfanylcysteine + L-alanine zwitterion in the intracellular. MNXR49832_i (EC 2.8.1.7), encoded by MetaCyc_GH1H_1030_MONOMER.
- a ThiI sulfur-carrier protein + AMP + a thiocarboxy-adenylated-[ThiS-Protein] ⇌ a [ThiI sulfur-carrier protein]-S-sulfanylcysteine + a carboxy-adenylated-[ThiS sulfur-carrier protein] in the intracellular. MNXR24016_i, no gene assigned.
- H(+) + S-adenosyl-L-homocysteine + a [protein]-N5-methyl-L-glutamine ⇌ S-adenosyl-L-methionine + a [protein]-L-glutamine in the intracellular. MNXR24116_i, encoded by MetaCyc_GH1H_703_MONOMER.
- H2O + a [protein]-L-glutamine ⇌ NH4(+) + peptidyl-glutamate in the intracellular. MNXR61902_i (EC 3.5.1.44), encoded by MetaCyc_GH1H_1898_MONOMER.
- S-adenosyl-L-methionine + peptidyl-glutamate ⇌ a protein-L-glutamate--O5-methyl-ester + S-adenosyl-L-homocysteine in the intracellular. MNXR61903_i (EC 2.1.1.80), encoded by MetaCyc_GH1H_1791_MONOMER or MetaCyc_GH1H_2134_MONOMER or MetaCyc_GH1H_1899_MONOMER.
- methanol + peptidyl-glutamate ⇌ a protein-L-glutamate--O5-methyl-ester + H2O in the intracellular. MNXR62022_i (EC 3.1.1.61), encoded by MetaCyc_GH1H_1792_MONOMER or MetaCyc_GH1H_1897_MONOMER.
- H(+) + N2-methylguanine2445 in 23S rRNA + S-adenosyl-L-homocysteine ⇌ guanine2445 in 23S rRNA + S-adenosyl-L-methionine in the intracellular. MNXR57388_i (EC 2.1.1.173), encoded by MetaCyc_GH1H_1359_MONOMER.
- H(+) + S-adenosyl-L-homocysteine + menaquinol-8 ⇌ S-adenosyl-L-methionine + 2-demethylmenaquinol-8 in the intracellular. MNXR710_i (EC 2.1.1.163), encoded by MetaCyc_GH1H_3535_MONOMER.
- H(+) + S-adenosyl-L-homocysteine + tRNA containing 5-methylaminomethyl-2-thiouridylate ⇌ S-adenosyl-L-methionine + a tRNA containing 5-aminomethyl-2-thiouridine in the intracellular. S-adenosyl-L-methionine:tRNA 5-methylaminomethyl-2-thiouridine methyltransferase (EC 2.1.1.61), encoded by MetaCyc_GH1H_1973_MONOMER.
- 2 5'-deoxyadenosine + 2 L-methionine zwitterion + a [lipoyl-carrier protein] N6-lipoyl-L-lysine ⇌ 2 S-adenosyl-L-methionine + a [lipoyl-carrier protein] N6-octanoyl-L-lysine + 2 hydrogen sulfide in the intracellular. MNXR63990_i (EC 2.8.1.8), encoded by MetaCyc_GH1H_3517_MONOMER.
- ATP + octanoate + lipoylprotein ⇌ diphosphate(3-) + AMP + a [lipoyl-carrier protein] N6-octanoyl-L-lysine in the intracellular. MNXR63877_i, no gene assigned.
- an octanoyl-[acp] + lipoylprotein ⇌ a [lipoyl-carrier protein] N6-octanoyl-L-lysine + holo-[acyl-carrier protein] in the intracellular. MNXR63989_i (EC 2.3.1.181), encoded by MetaCyc_GH1H_3518_MONOMER.
- a cis-delta11-C30:1-[acp] + a malonyl-[acp] ⇌ a cis-delta13-3-oxo-C32:1-[acp] + CO(2) + holo-[acyl-carrier protein] in the intracellular. MNXR64034_i (EC 2.3.1.41), encoded by MetaCyc_GH1H_901_MONOMER.
- a cis-delta13-C32:1-[acp] + a malonyl-[acp] ⇌ a cis-delta15-3-oxo-C34:1-[acp] + CO(2) + holo-[acyl-carrier protein] in the intracellular. MNXR64047_i (EC 2.3.1.41), encoded by MetaCyc_GH1H_901_MONOMER.
- a cis-docos-3-enoyl-[acp] + a malonyl-[acp] ⇌ a cis-delta5-3-oxo-C24:1-[acp] + CO(2) + holo-[acyl-carrier protein] in the intracellular. MNXR64038_i (EC 2.3.1.41), encoded by MetaCyc_GH1H_901_MONOMER.
- CO(2) + a 3-oxoacyl-[acp] + holo-[acyl-carrier protein] ⇌ a 2,3,4-saturated fatty acyl-[acp] + a malonyl-[acp] in the intracellular. MNXR36837_i (EC 2.3.1.41), encoded by MetaCyc_GH1H_167_MONOMER or MetaCyc_GH1H_906_MONOMER or MetaCyc_GH1H_3988_MONOMER or MetaCyc_GH1H_901_MONOMER.
- H(+) + NADH(2-) + a trans-2-enoyl-[acyl-carrier protein] ⇌ a 2,3,4-saturated fatty acyl-[acp] + NAD(+) in the intracellular. MNXR20330_i (EC 1.3.1.9), no gene assigned.
- H(+) + a trans-2-enoyl-[acyl-carrier protein] + NADPH ⇌ NADP(+) + a 2,3,4-saturated fatty acyl-[acp] in the intracellular. MNXR20331_i (EC 1.3.1.10), no gene assigned.
- H(+) + (S)-2-hydroxy-2-ethyl-3-oxobutanoate + NADPH ⇌ (2R,3R)-2,3-dihydroxy-3-methylpentanoate + NADP(+) in the intracellular. MNXR3146_i (EC 1.1.1.86), encoded by MetaCyc_GH1H_3403_MONOMER.
- H(+) + tropiniumone + NADPH ⇌ NADP(+) + tropinium in the intracellular. MNXR7094_i (EC 1.1.1.206), encoded by MetaCyc_GH1H_3671_MONOMER.
- 2 H(+) + riboflavin + NADPH ⇌ H(+) + reduced riboflavin + NADP(+) in the intracellular. reduced-riboflavin:NADP+ oxidoreductase (EC 1.5.1.30, 1.5.1.41), encoded by MetaCyc_GH1H_1746_MONOMER or MetaCyc_GH1H_2094_MONOMER or MetaCyc_GH1H_2699_MONOMER.
- 5,6,7,8-tetrahydrobiopterin + 2 NADP(+) ⇌ 2 H(+) + biopterin + 2 NADPH in the intracellular. 5,6,7,8-Tetrahydrobiopterin:NADP+ oxidoreductase (EC 1.5.1.33), encoded by MetaCyc_GH1H_3505_MONOMER.
- H(+) + NADPH + S-formylglutathionate(1-) ⇌ S-(hydroxymethyl)glutathione(1-) + NADP(+) in the intracellular. S-(hydroxymethyl)glutathione:NADP+ oxidoreductase (EC 1.1.1.284), encoded by MetaCyc_GH1H_3462_MONOMER.
- 1-pyrroline-3-hydroxy-5-carboxylate + NADP(+) + 2 H2O ⇌ NADPH + H(+) + 4-hydroxy-L-glutamate: C5H8NO5 in the intracellular. RXN-14050, encoded by MetaCyc_GH1H_320_MONOMER.
- NADH(2-) + 3-ammonio-2-oxopropyl phosphate(1-) + CO(2) ⇌ 4-(phosphonooxy)-L-threonine + NAD(+) in the intracellular. 4-(phosphonooxy)threonine:NAD oxidoreductase (EC 1.1.1.262), encoded by MetaCyc_GH1H_682_MONOMER.
- H(+) + NADH(2-) + a [2-oxoglutarate dehydrogenase E2 protein] N6-lipoyl-L-lysine ⇌ a [2-oxoglutarate dehydrogenase E2 protein] N6-dihydrolipoyl-L-lysine + NAD(+) in the intracellular. MNXR22917_i (EC 1.8.1.4), encoded by MetaCyc_GH1H_2693_MONOMER or MetaCyc_GH1H_3595_MONOMER.
- H(+) + NADH(2-) + an [apo BCAA dehydrogenase E2 protein] N6-lipoyl-L-lysine ⇌ an [apo BCAA dehydrogenase E2 protein] N6-dihydrolipoyl-L-lysine + NAD(+) in the intracellular. MNXR22918_i (EC 1.8.1.4), encoded by MetaCyc_GH1H_2693_MONOMER or MetaCyc_GH1H_3595_MONOMER.
- isobutyryl-CoA + an [apo BCAA dehydrogenase E2 protein] N6-dihydrolipoyl-L-lysine ⇌ an [apo BCAA dehydrogenase E2 protein] N6-S-[2-methylpropanoyl]dihydrolipoyl-L-lysine + CoA in the intracellular. MNXR19382_i (EC 2.3.1.168), no gene assigned.
- H(+) + 3-methyl-2-oxobutanoate + an [apo BCAA dehydrogenase E2 protein] N6-lipoyl-L-lysine ⇌ an [apo BCAA dehydrogenase E2 protein] N6-S-[2-methylpropanoyl]dihydrolipoyl-L-lysine + CO(2) in the intracellular. MNXR61463_i (EC 1.2.4.4), no gene assigned.
- H(+) + an octanoyl-[acp] + malonyl-CoA ⇌ CoA + CO(2) + a 3-oxo-decanoyl-[acp] in the intracellular. MNXR63794_i (EC 2.3.1.41), encoded by MetaCyc_GH1H_465_MONOMER or MetaCyc_GH1H_3991_MONOMER or MetaCyc_GH1H_901_MONOMER.
- CO(2) + a 3-oxo-decanoyl-[acp] + holo-[acyl-carrier protein] ⇌ an octanoyl-[acp] + a malonyl-[acp] in the intracellular. MNXR37882_i (EC 2.3.1.41), no gene assigned.
- H(+) + NADH(2-) + a trans oct-2-enoyl-[acp] ⇌ an octanoyl-[acp] + NAD(+) in the intracellular. MNXR23950_i (EC 1.3.1.9), no gene assigned.
- H(+) + NADH(2-) + a [lipoyl-carrier protein] N6-lipoyl-L-lysine ⇌ a [lipoyl-carrier protein] N6-dihydrolipoyl-L-lysine + NAD(+) in the intracellular. MNXR61473_i (EC 1.8.1.4), encoded by MetaCyc_GH1H_2693_MONOMER or MetaCyc_GH1H_3595_MONOMER.
- H(+) + NADH(2-) + lipoamide ⇌ (R)-dihydrolipoamide + NAD(+) in the intracellular. Dihydrolipoamide:NAD+ oxidoreductase (EC 1.8.1.4), encoded by MetaCyc_GH1H_2693_MONOMER or MetaCyc_GH1H_3595_MONOMER.
- H(+) + NADH(2-) + a trans hexadecenoyl-[acp] ⇌ a palmitoyl-[acp] + NAD(+) in the intracellular. MNXR23954_i (EC 1.3.1.9), no gene assigned.
- a palmitoyl-[acp] + a malonyl-[acp] ⇌ a 3-oxo-stearoyl-[acp] + CO(2) + holo-[acyl-carrier protein] in the intracellular. RXN3O-1803, encoded by MetaCyc_GH1H_465_MONOMER or MetaCyc_GH1H_3991_MONOMER.
- CO(2) + a 3-oxo-myristoyl-[acp] + holo-[acyl-carrier protein] ⇌ a dodecanoyl-[acp] + a malonyl-[acp] in the intracellular. MNXR37884_i (EC 2.3.1.41), no gene assigned.
- CO(2) + a 3-oxo-octanoyl-[acp] + holo-[acyl-carrier protein] ⇌ a malonyl-[acp] + a hexanoyl-[acp] in the intracellular. MNXR37881_i (EC 2.3.1.41), no gene assigned.
- CoA + CO(2) + a 3-oxo-behenoyl-[acp] ⇌ icosanoyl-CoA(4-) + a malonyl-[acp] in the intracellular. MNXR24531_i (EC 2.3.1.41), encoded by MetaCyc_GH1H_167_MONOMER or MetaCyc_GH1H_465_MONOMER or MetaCyc_GH1H_3991_MONOMER or MetaCyc_GH1H_901_MONOMER.
- CO(2) + a 3-oxoacyl-[acp] + holo-[acyl-carrier protein] ⇌ a malonyl-[acp] + acyl-[acyl-carrier protein] in the intracellular. MNXR61508_i (EC 2.3.1.41), encoded by MetaCyc_GH1H_465_MONOMER or MetaCyc_GH1H_3991_MONOMER or MetaCyc_GH1H_901_MONOMER.
- CO(2) + an acetoacetyl-[acp] + holo-[acyl-carrier protein] ⇌ acetyl-[acyl-carrier protein] + a malonyl-[acp] in the intracellular. MNXR47463_i (EC 2.3.1.41), encoded by MetaCyc_GH1H_167_MONOMER or MetaCyc_GH1H_465_MONOMER or MetaCyc_GH1H_906_MONOMER or MetaCyc_GH1H_3988_MONOMER or MetaCyc_GH1H_3991_MONOMER.
- CO(2) + a 3-oxo-dodecanoyl-[acp] + holo-[acyl-carrier protein] ⇌ a decanoyl-[acp] + a malonyl-[acp] in the intracellular. MNXR37883_i (EC 2.3.1.41), encoded by MetaCyc_GH1H_465_MONOMER or MetaCyc_GH1H_3991_MONOMER.
- H(+) + a decanoyl-[acp] + malonyl-CoA ⇌ CoA + CO(2) + a 3-oxo-dodecanoyl-[acp] in the intracellular. MNXR63795_i (EC 2.3.1.41), encoded by MetaCyc_GH1H_465_MONOMER or MetaCyc_GH1H_3991_MONOMER or MetaCyc_GH1H_901_MONOMER.
- H(+) + a hexanoyl-[acp] + malonyl-CoA ⇌ CoA + CO(2) + a 3-oxo-octanoyl-[acp] in the intracellular. MNXR63793_i (EC 2.3.1.41), encoded by MetaCyc_GH1H_465_MONOMER or MetaCyc_GH1H_3991_MONOMER or MetaCyc_GH1H_901_MONOMER.
- H(+) + a dodecanoyl-[acp] + malonyl-CoA ⇌ CoA + CO(2) + a 3-oxo-myristoyl-[acp] in the intracellular. MNXR63796_i (EC 2.3.1.41), encoded by MetaCyc_GH1H_465_MONOMER or MetaCyc_GH1H_3991_MONOMER or MetaCyc_GH1H_901_MONOMER.
- H(+) + a butyryl-[acp] + malonyl-CoA ⇌ CoA + CO(2) + a 3-oxo-hexanoyl-[acp] in the intracellular. MNXR63792_i (EC 2.3.1.41), encoded by MetaCyc_GH1H_465_MONOMER or MetaCyc_GH1H_3991_MONOMER or MetaCyc_GH1H_901_MONOMER.
- CO(2) + a 3-oxo-hexanoyl-[acp] + holo-[acyl-carrier protein] ⇌ a butyryl-[acp] + a malonyl-[acp] in the intracellular. MNXR37880_i (EC 2.3.1.41), encoded by MetaCyc_GH1H_465_MONOMER or MetaCyc_GH1H_3991_MONOMER.
- H(+) + NADH(2-) + a crotonyl-[acp] ⇌ a butyryl-[acp] + NAD(+) in the intracellular. MNXR23948_i (EC 1.3.1.9), no gene assigned.
- H(+) + NADH(2-) + 3-[(3aS,4S,5R,7aS)-5-hydroxy-7a-methyl-1-oxo-octahydro-1H-inden-4-yl]-3-oxopropanoyl-CoA ⇌ NAD(+) + 3-[(3aS,4S,5R,7aS)-5-hydroxy-7a-methyl-1-oxo-octahydro-1H-inden-4-yl]-3-hydroxypropanoyl-CoA in the intracellular. MNXR22345_i (EC 1.1.1.35), no gene assigned.
- H2O + (2E)-3-[(3aS,4S,5R,7aS)-5-hydroxy-7a-methyl-1-oxo-octahydro-1H-inden-4-yl]prop-2-enoyl-CoA ⇌ 3-[(3aS,4S,5R,7aS)-5-hydroxy-7a-methyl-1-oxo-octahydro-1H-inden-4-yl]-3-hydroxypropanoyl-CoA in the intracellular. MNXR22344_i (EC 4.2.1.-), no gene assigned.
- H(+) + NADH(2-) + a trans dodec-2-enoyl-[acp] ⇌ a dodecanoyl-[acp] + NAD(+) in the intracellular. MNXR23952_i (EC 1.3.1.9), no gene assigned.
- H(+) + NADH(2-) + a trans-Δ2-decenoyl-[acp] ⇌ a decanoyl-[acp] + NAD(+) in the intracellular. MNXR23951_i (EC 1.3.1.9), no gene assigned.
- H(+) + NADH(2-) + a trans hex-2-enoyl-[acp] ⇌ a hexanoyl-[acp] + NAD(+) in the intracellular. MNXR23949_i (EC 1.3.1.9), no gene assigned.
- NAD(+) ⇌ cyclic ADP-ribose: C15H20N5O13P2 + nicotinamide in the intracellular. RXN-13872, no gene assigned.
- cyclic ADP-ribose: C15H20N5O13P2 + H2O ⇌ ADP-D-ribose + H(+) in the intracellular. RXN-13873, no gene assigned.
- NADH(2-) + CO(2) + D-ribulose 5-phosphate(2-) ⇌ 6-phosphonatooxy-D-gluconate + NAD(+) in the intracellular. MNXR22552_i (EC 1.1.1.-), no gene assigned.
- 4 H(+) + NADH(2-) + 3-oxocholest-4-en-26-oate ⇌ 3-oxocholest-4-en-26-al + H2O + NAD(+) in the intracellular. MNXR62693_i (EC 1.2.1.-), no gene assigned.
- H(+) + NADH(2-) + dioxygen + 3-oxocholest-4-en-26-ol ⇌ 3-oxocholest-4-en-26-al + 2 H2O + NAD(+) in the intracellular. MNXR62694_i (EC 1.1.1.-), no gene assigned.
- 3 H(+) + 2 NADH(2-) + L-histidine zwitterion ⇌ L-histidinol(1+) + H2O + 2 NAD(+) in the intracellular. L-Histidinol:NAD+ oxidoreductase (EC 1.1.1.23), encoded by MetaCyc_GH1H_1810_MONOMER.
- H(+) + NADH(2-) + 3,24-dioxocholest-4-en-26-oyl-CoA ⇌ NAD(+) + 24-hydroxy-3-oxocholest-4-en-26-oyl-CoA in the intracellular. MNXR22320_i (EC 1.1.1.35), no gene assigned.
- H2O + 3-oxocholest-4,24-dien-26-oyl-CoA ⇌ 24-hydroxy-3-oxocholest-4-en-26-oyl-CoA in the intracellular. MNXR22319_i (EC 4.2.1.-), no gene assigned.
- 2 H(+) + NADH(2-) + 3-oxo-24-ethyl-cholest-4-en-26-oate ⇌ 3-oxo-24-ethyl-26-al-cholest-4-ene + H2O + NAD(+) in the intracellular. MNXR22364_i (EC 1.2.1.-), no gene assigned.
- H(+) + NADH(2-) + 3-oxo-24-ethyl-26-al-cholest-4-ene ⇌ 3-oxo-24-ethyl-26-hydroxy-cholest-4-ene + NAD(+) in the intracellular. MNXR22365_i (EC 1.1.1.-), no gene assigned.
- H(+) + NADH(2-) + 3-oxo-24-ethyl-cholest-4-ene + dioxygen ⇌ 3-oxo-24-ethyl-26-hydroxy-cholest-4-ene + H2O + NAD(+) in the intracellular. MNXR22366_i (EC 1.14.13.-), no gene assigned.
- CoA + 3-methyl-2-oxobutanoate + NAD(+) ⇌ NADH(2-) + CO(2) + isobutyryl-CoA in the intracellular. 3-methyl-2-oxobutanoate:NAD+ oxidoreductase (CoA-mehtylpropanoylating) (EC 1.2.1.25), encoded by MetaCyc_GH1H_3825_MONOMER.
- a cis-delta19-C38:1-[acp] + a malonyl-[acp] ⇌ a cis-delta21-3-oxo-C40:1-[acp] + CO(2) + holo-[acyl-carrier protein] in the intracellular. MNXR64018_i (EC 2.3.1.41), encoded by MetaCyc_GH1H_465_MONOMER or MetaCyc_GH1H_3991_MONOMER.
- a 1,2-diacylglycerol-3-phosphate + holo-[acyl-carrier protein] ⇌ 1-acyl-sn-glycerol 3-phosphate + acyl-[acyl-carrier protein] in the intracellular. acyl-ACP:1-acyl-sn-glycerol-3-phosphate 2-O-acyltransferase (EC 2.3.1.51), no gene assigned.
- sn-glycerol 3-phosphate(2-) + acyl-[acyl-carrier protein] ⇌ 1-acyl-sn-glycerol 3-phosphate + holo-[acyl-carrier protein] in the intracellular. acyl-ACP:sn-glycerol-3-phosphate 1-O-acyltransferase (EC 2.3.1.15), encoded by MetaCyc_GH1H_56_MONOMER.
- a cis-delta7-C26:1-[acp] + a malonyl-[acp] ⇌ a cis-delta9-3-oxo-C28:1-[acp] + CO(2) + holo-[acyl-carrier protein] in the intracellular. MNXR64033_i (EC 2.3.1.41), encoded by MetaCyc_GH1H_465_MONOMER or MetaCyc_GH1H_3991_MONOMER.
- H2O + a palmitoyl-[acp] ⇌ H(+) + palmitate + holo-[acyl-carrier protein] in the intracellular. MNXR37887_i (EC 3.1.2.14), no gene assigned.
- a 3-oxo-petroslinoyl-[acp] + CO(2) + holo-[acyl-carrier protein] ⇌ a Δ4-hexadecenoyl-[acp] + a malonyl-[acp] in the intracellular. MNXR37790_i, no gene assigned.
- a 3-oxo-glutaryl-[acp] methyl ester + CoA + CO(2) ⇌ a malonyl-[acp] + malonyl-CoA methyl ester in the intracellular. MNXR62388_i (EC 2.3.1.180), no gene assigned.
- a 3-oxo-cis-vaccenoyl-[acp] + CO(2) + holo-[acyl-carrier protein] ⇌ a palmitoleoyl-[acp] + a malonyl-[acp] in the intracellular. MNXR36778_i (EC 2.3.1.179), no gene assigned.
- H2O + a stearoyl-[acp] ⇌ H(+) + stearate + holo-[acyl-carrier protein] in the intracellular. MNXR63775_i (EC 3.1.2.14), no gene assigned.
- H(+) + UDP-2,3-bis(3-hydroxytetradecanoyl)-D-glucosamine(2-) + holo-[acyl-carrier protein] ⇌ UDP-3-O-[(3R)-3-hydroxytetradecanoyl]-D-glucosamine(1-) + an (3R)-3-hydroxymyristoyl-[acp] in the intracellular. MNXR38093_i (EC 2.3.1.191), encoded by MetaCyc_GH1H_1290_MONOMER.
- H2O + a trans tetradec-2-enoyl-[acp] ⇌ an (3R)-3-hydroxymyristoyl-[acp] in the intracellular. MNXR23879_i (EC 4.2.1.59), encoded by MetaCyc_GH1H_1289_MONOMER.
- H2O + 1-palmitoyl-2-linoleoyl-phosphatidylcholine ⇌ H(+) + palmitate + 2-18:2(9Z,12Z)-lysophosphatidylcholine in the intracellular. MNXR22144_i (EC 3.1.1.32), no gene assigned.
- 2 H(+) + 2-Methyl-4-amino-5-hydroxymethylpyrimidine diphosphate + 2-(2-carboxy-4-methylthiazol-5-yl)ethyl phosphate ⇌ diphosphate(3-) + CO(2) + thiamine(1+) monophosphate(2-) in the intracellular. MNXR62640_i (EC 2.5.1.3), encoded by MetaCyc_GH1H_3362_MONOMER.
- 2 H(+) + L-2-amino-3-oxobutanoate ⇌ ammonioacetone + CO(2) in the intracellular. R03758 (EC 1.1.1.103), no gene assigned.
- H(+) + a reduced hydrogenase 3 + CO(2) ⇌ an oxidized hydrogenase 3 + formate in the intracellular. MNXR22038_i, encoded by MetaCyc_GH1H_3334_MONOMER or MetaCyc_GH1H_3335_MONOMER or MetaCyc_GH1H_3336_MONOMER.
- 2 H(+) + a reduced hydrogenase 3 ⇌ an oxidized hydrogenase 3 + H2 in the intracellular. MNXR62576_i, no gene assigned.
- H2O + formyl-L-methionyl peptide ⇌ H(+) + formate + methionyl peptide in the intracellular. Formyl-L-methionyl peptide amidohydrolase (EC 3.5.1.88), encoded by MetaCyc_GH1H_3661_MONOMER.
- H2O + N-formylkynurenine ⇌ 3 H(+) + L-kynurenine zwitterion + formate in the intracellular. MNXR37029_i (EC 3.5.1.9), encoded by MetaCyc_GH1H_2759_MONOMER.
- H(+) + N(2)-formyl-N(1)-(5-phospho-D-ribosyl)glycinamide(2-) + ADP + phosphate ⇌ ATP + formate + N(1)-(5-phospho-D-ribosyl)glycinamide(1-) in the intracellular. glycinamide ribonucleotide transformylase (EC 2.1.2.-), encoded by MetaCyc_GH1H_998_MONOMER.
- H2O + GTP ⇌ H(+) + formate + 7,8-dihydroneopterin 3'-triphosphate(4-) in the intracellular. GTP 7,8-8,9-dihydrolase (EC 3.5.4.16), encoded by MetaCyc_GH1H_4096_MONOMER.
- H(+) + formate + an oxidized electron acceptor ⇌ CO(2) + AH2 in the intracellular. formate:acceptor oxidoreductase (EC 1.1.99.33), encoded by MetaCyc_GH1H_3334_MONOMER or MetaCyc_GH1H_3335_MONOMER or MetaCyc_GH1H_3336_MONOMER.
- AH2 + 3-oxocholest-4,24-dien-26-oyl-CoA ⇌ 3-oxocholest-4-en-26-oyl-CoA + an oxidized electron acceptor in the intracellular. MNXR62671_i (EC 1.3.99.-), no gene assigned.
- 2 H(+) + 3-oxocholest-4-en-26-oate + CoA + ATP ⇌ diphosphate(3-) + AMP + 3-oxocholest-4-en-26-oyl-CoA in the intracellular. MNXR62670_i (EC 6.2.1.3), no gene assigned.
- 2 H(+) + diphosphate(3-) + AMP + a [tRNAIle2]-2-lysidine34 ⇌ a [tRNAIle2]-cytidine34 + ATP + L-lysinium(1+) in the intracellular. MNXR63196_i (EC 6.3.4.19), encoded by MetaCyc_GH1H_2962_MONOMER.
- ATP + a tRNA precursor + 2 CTP(3-) ⇌ 3 diphosphate(3-) + a tRNA containing a 3' CCA end in the intracellular. MNXR24844_i (EC 2.7.7.72), encoded by MetaCyc_GH1H_3490_MONOMER or MetaCyc_GH1H_1283_MONOMER.
- diphosphate(3-) + a malonate decarboxylase holo-[acyl-carrier-protein] ⇌ a malonate decarboxylase apo-[acyl-carrier protein] + 2'-(5''-triphosphoribosyl)-3'-dephospho-CoA in the intracellular. MNXR23630_i (EC 2.7.7.66), encoded by MetaCyc_GH1H_1110_MONOMER.
- 2 H(+) + a citrate lyase apo-[acyl-carrier protein] + 2'-(5''-triphosphoribosyl)-3'-dephospho-CoA ⇌ diphosphate(3-) + a citrate lyase holo-[acyl-carrier protein] in the intracellular. MNXR61616_i (EC 2.7.7.61), no gene assigned.
- 2'-deoxyribonucleoside triphosphate + DNA ⇌ diphosphate(3-) + DNA in the intracellular. Deoxynucleoside triphosphate:DNA deoxynucleotidyltransferase (EC 2.7.7.31, 2.7.7.49, 2.7.7.7), encoded by MetaCyc_GH1H_547_MONOMER or MetaCyc_GH1H_2981_MONOMER or MetaCyc_GH1H_2_MONOMER or MetaCyc_GH1H_467_MONOMER or MetaCyc_GH1H_874_MONOMER or MetaCyc_GH1H_889_MONOMER or MetaCyc_GH1H_910_MONOMER or MetaCyc_GH1H_1285_MONOMER or MetaCyc_GH1H_2434_MONOMER or MetaCyc_GH1H_4021_MONOMER or MetaCyc_GH1H_4032_MONOMER.
- DNA ⇌ DNA + a nucleoside monophosphate in the intracellular. MNXR36846_i (EC 3.1.11.2), encoded by MetaCyc_GH1H_4050_MONOMER.
- a nucleoside monophosphate ⇌ RNase II degradation substrate mRNA in the intracellular. MNXR36848_i (EC 3.1.13.1), encoded by MetaCyc_GH1H_1339_MONOMER or MetaCyc_GH1H_1330_MONOMER.
- a tRNA precursor with a 5' extension and a long 3' trailer ⇌ a tRNA precursor with a 5' extension and a short 3' extension + a nucleoside monophosphate in the intracellular. MNXR37998_i (EC 3.1.13.1), encoded by MetaCyc_GH1H_1339_MONOMER or MetaCyc_GH1H_1330_MONOMER.
- a tRNA precursor with a 5' extension and a short 3' extension ⇌ a single-stranded RNA + a tRNA precursor with a short 3' extension in the intracellular. MNXR19665_i (EC 3.1.26.5), encoded by MetaCyc_GH1H_1339_MONOMER or MetaCyc_GH1H_4134_MONOMER.
- RNase E mRNA processing substrate ⇌ RNase E processing product mRNA + a single-stranded RNA in the intracellular. MNXR24321_i (EC 3.1.26.12), encoded by MetaCyc_GH1H_1339_MONOMER.
- RNase E degradation substrate mRNA ⇌ a single-stranded RNA in the intracellular. MNXR19661_i (EC 3.1.26.12), encoded by MetaCyc_GH1H_1339_MONOMER.
- 5S rRNA + 2 a single-stranded RNA ⇌ 9S rRNA in the intracellular. MNXR24322_i (EC 3.1.26.12), encoded by MetaCyc_GH1H_1339_MONOMER.
- a tRNA precursor with a 5' extension ⇌ a single-stranded RNA + an uncharged tRNA in the intracellular. MNXR24308_i (EC 3.1.26.5), encoded by MetaCyc_GH1H_1339_MONOMER.